Path2Models BMID000000142108: genome-scale metabolic model of Bacteroides xylanisolvens XB1A
Generated automatically from KEGG and MetaCyc with the SuBliMinaL Toolbox for the Path2Models project (PMID 24180668). The file also holds 824 placeholder transport steps without genes, one for each metabolite, which are not listed.

The model has 807 reactions, 1590 metabolites and 532 genes. Metabolites by compartment: intracellular 779, extracellular 778, biomass 33.
The model assigns no subsystems; reactions are grouped by the KEGG pathway of their KEGG reaction, so a group may be only a fragment of its pathway. Arrows are two-way because the pipeline did not curate directions.

Subsystems (reactions, genes):
- Purine metabolism: 76, 57
- Pyrimidine metabolism: 60, 41
- Fatty acid biosynthesis: 42, 14
- Pyruvate metabolism: 33, 39
- Glycolysis / Gluconeogenesis: 32, 36
- Amino sugar and nucleotide sugar metabolism: 30, 44
- Arginine and proline metabolism: 29, 27
- One carbon pool by folate: 28, 16
- Cysteine and methionine metabolism: 27, 21
- Citrate cycle (TCA cycle): 26, 31
- Carbon fixation pathways in prokaryotes: 26, 47
- Alanine, aspartate and glutamate metabolism: 26, 35
- Phenylalanine, tyrosine and tryptophan biosynthesis: 26, 20
- Valine, leucine and isoleucine biosynthesis: 24, 10
- Folate biosynthesis: 24, 14
- Glycine, serine and threonine metabolism: 21, 23
- Reactions with no subsystem: 20, 33
- Aminoacyl-tRNA biosynthesis: 20, 20
- Fructose and mannose metabolism: 19, 19
- Starch and sucrose metabolism: 19, 38
- Galactose metabolism: 19, 17
- Methane metabolism: 18, 23
- Carbon fixation in photosynthetic organisms: 18, 17
- Pentose phosphate pathway: 18, 16
- Pantothenate and CoA biosynthesis: 18, 14
- Nicotinate and nicotinamide metabolism: 18, 12
- Valine, leucine and isoleucine degradation: 17, 16
- Glyoxylate and dicarboxylate metabolism: 17, 21
- Histidine metabolism: 15, 13
- Terpenoid backbone biosynthesis: 15, 11
- Vitamin B6 metabolism: 15, 6
- Biotin metabolism: 15, 10
- Pentose and glucuronate interconversions: 14, 18
- Peptidoglycan biosynthesis: 14, 10
- Lipopolysaccharide biosynthesis: 14, 13
- Propanoate metabolism: 13, 15
- Lysine biosynthesis: 13, 11
- Glycerophospholipid metabolism: 13, 15
- Nitrogen metabolism: 12, 16
- Ubiquinone and other terpenoid-quinone biosynthesis: 11, 12
- Thiamine metabolism: 10, 7
- Porphyrin and chlorophyll metabolism: 10, 8
- Sulfur metabolism: 8, 8
- Cyanoamino acid metabolism: 8, 18
- D-Glutamine and D-glutamate metabolism: 7, 13
- Streptomycin biosynthesis: 7, 15
- Glutathione metabolism: 6, 6
- Taurine and hypotaurine metabolism: 6, 11
- Butanoate metabolism: 6, 11
- Selenocompound metabolism: 6, 6
- Riboflavin metabolism: 6, 4
- Lipoic acid metabolism: 6, 3
- Inositol phosphate metabolism: 5, 3
- Biosynthesis of unsaturated fatty acids: 5, 8
- C5-Branched dibasic acid metabolism: 5, 7
- Phenylalanine metabolism: 5, 6
- Polyketide sugar unit biosynthesis: 4, 9
- Sphingolipid metabolism: 4, 5
- Glycosaminoglycan degradation: 4, 12
- Glycerolipid metabolism: 3, 5
- Glucosinolate biosynthesis: 3, 1
- Tyrosine metabolism: 3, 4
- Lysine degradation: 2, 2
- Isoquinoline alkaloid biosynthesis: 2, 4
- Tropane, piperidine and pyridine alkaloid biosynthesis: 2, 4
- beta-Alanine metabolism: 2, 3
- D-Alanine metabolism: 2, 2
- Arachidonic acid metabolism: 2, 1
- Primary bile acid biosynthesis: 2, 3
- Glycosphingolipid biosynthesis - ganglio series: 2, 8
- Ascorbate and aldarate metabolism: 1, 3
- Biosynthesis of siderophore group nonribosomal peptides: 1, 1
- Novobiocin biosynthesis: 1, 4
- Benzoxazinoid biosynthesis: 1, 1
- Butirosin and neomycin biosynthesis: 1, 4
- Biosynthesis of vancomycin group antibiotics: 1, 3
- Tetracycline biosynthesis: 1, 2
- Aflatoxin biosynthesis: 1, 2
- Fatty acid elongation: 1, 4
- Fatty acid degradation: 1, 4
- Zeatin biosynthesis: 1, 2
- N-Glycan biosynthesis: 1, 1
- Benzoate degradation: 1, 1
- Phenylpropanoid biosynthesis: 1, 11
- Aminobenzoate degradation: 1, 2

Biomass reaction BIOMASS_REACTION: glycine + L-tyrosine zwitterion + L-aspartate(1-) + L-lysinium(1+) + L-threonine zwitterion + L-isoleucine zwitterion + L-leucine zwitterion + L-valine zwitterion + L-argininium(1+) + L-asparagine zwitterion + glutamate(1-) + L-glutamine zwitterion + L-proline + L-histidine zwitterion + L-alanine zwitterion + L-serine + L-cysteine zwitterion + L-methionine zwitterion + L-phenylalanine + L-tryptophan zwitterion + AMP + GMP(3-) + CMP + UMP(2-) + dAMP + dGMP(2-) + dCMP(2-) + dTMP + glycogen + ATP => ADP + phosphate + biomass